A KEGG organism pathway
Organism: Shewanella sp. JNE2 (Prokaryotes > Bacteria > other Gammaproteobacteria > Shewanella)
The steps and any description are KEGG's general ones. This genome's genes are matched to them by orthology.

Reaction sequence 1:
Step 1: D-Ribulose 5-phosphate <=> D-Arabinose 5-phosphate. D-Arabinose 5-phosphate <=> D-Ribulose 5-phosphate (R01530, EC 5.3.1.13). Catalysed by arabinose-5-phosphate isomerase: MZ182_03300.
Step 2: D-Arabinose 5-phosphate => 3-Deoxy-D-manno-octulosonate 8-phosphate. 3-Deoxy-D-manno-octulosonate 8-phosphate + Orthophosphate <=> Phosphoenolpyruvate + D-Arabinose 5-phosphate + H2O (R03254, EC 2.5.1.55). Catalysed by 2-dehydro-3-deoxyphosphooctonate aldolase (KDO 8-P synthase): kdsA (MZ182_03695).
Step 3: 3-Deoxy-D-manno-octulosonate 8-phosphate => 3-Deoxy-D-manno-octulosonate. 3-Deoxy-D-manno-octulosonate 8-phosphate + H2O <=> 3-Deoxy-D-manno-octulosonate + Orthophosphate (R03350, EC 3.1.3.45). Catalysed by 3-deoxy-D-manno-octulosonate 8-phosphate phosphatase (KDO 8-P phosphatase): kdsC (MZ182_03295).
Step 4: 3-Deoxy-D-manno-octulosonate => CMP-3-deoxy-D-manno-octulosonate. CTP + 3-Deoxy-D-manno-octulosonate <=> Diphosphate + CMP-3-deoxy-D-manno-octulosonate (R03351, EC 2.7.7.38). Catalysed by 3-deoxy-manno-octulosonate cytidylyltransferase (CMP-KDO synthetase): kdsB (MZ182_10655).

Reaction sequence 2:
Step 1: D-Glucose 1-phosphate => dTDP-glucose. dTTP + D-Glucose 1-phosphate <=> Diphosphate + dTDP-glucose (R02328, EC 2.7.7.24). Catalysed by glucose-1-phosphate thymidylyltransferase: rfbA (MZ182_12805), rfbA (MZ182_13405).
Step 2: dTDP-glucose => dTDP-4-oxo-6-deoxy-D-glucose. dTDP-glucose <=> dTDP-4-oxo-6-deoxy-D-glucose + H2O (R06513, EC 4.2.1.46). Catalysed by dTDP-glucose 4,6-dehydratase: rfbB (MZ182_12915), rfbB (MZ182_13410).
Step 3: dTDP-4-oxo-6-deoxy-D-glucose <=> dTDP-4-dehydro-beta-L-rhamnose (R06514, EC 5.1.3.13). Catalysed by dTDP-4-dehydrorhamnose 3,5-epimerase: rfbC (MZ182_00320), rfbC (MZ182_12800), rfbC (MZ182_13395).
Step 4: dTDP-4-dehydro-beta-L-rhamnose => dTDP-L-rhamnose. dTDP-L-rhamnose + NADP+ <=> dTDP-4-dehydro-beta-L-rhamnose + NADPH + H+ (R02777, EC 1.1.1.133). Catalysed by dTDP-4-dehydrorhamnose reductase: rfbD (MZ182_00315), rfbD (MZ182_13400).

Reaction sequence 3:
Step 1: UDP-N-acetyl-alpha-D-glucosamine => UDP-2-acetamido-2,6-dideoxy-beta-L-arabino-hexos-4-ulose. UDP-N-acetyl-alpha-D-glucosamine <=> UDP-2-acetamido-2,6-dideoxy-beta-L-arabino-hexos-4-ulose + H2O (R09697, EC 4.2.1.115). Catalysed by UDP-N-acetylglucosamine 4,6-dehydratase: MZ182_13325.
Step 2: UDP-2-acetamido-2,6-dideoxy-beta-L-arabino-hexos-4-ulose <=> UDP-2-acetamido-2,6-dideoxy-beta-L-lyxo-4-hexulose (R12553, EC 1.1.1.367). Catalysed by UDP-2-acetamido-2,6-beta-L-arabino-hexul-4-ose reductase: MZ182_13320.
Step 3: UDP-2-acetamido-2,6-dideoxy-beta-L-lyxo-4-hexulose => UDP-2-acetamido-2,6-dideoxy-beta-L-talose. UDP-2-acetamido-2,6-dideoxy-beta-L-lyxo-4-hexulose + NADPH + H+ <=> UDP-2-acetamido-2,6-dideoxy-beta-L-talose + NADP+ (R12552, EC 1.1.1.367). Catalysed by UDP-2-acetamido-2,6-beta-L-arabino-hexul-4-ose reductase: MZ182_13320.
Step 4: UDP-2-acetamido-2,6-dideoxy-beta-L-talose <=> UDP-N-acetyl-beta-L-fucosamine (R10676, EC 5.1.3.28). Catalysed by UDP-N-acetyl-L-fucosamine synthase: wecB (MZ182_13315).

Reaction sequence 4 (genes listed for only part of it):
Step 1: Sedoheptulose 7-phosphate <=> D-glycero-beta-D-manno-Heptose 7-phosphate (R05645, EC 5.3.1.28). Catalysed by D-sedoheptulose 7-phosphate isomerase: MZ182_19175.
Step 2: D-glycero-beta-D-manno-Heptose 7-phosphate => D-glycero-beta-D-manno-Heptose 1,7-bisphosphate. ATP + D-glycero-beta-D-manno-Heptose 7-phosphate <=> ADP + D-glycero-beta-D-manno-Heptose 1,7-bisphosphate (R05646, EC 2.7.1.167). Catalysed by D-beta-D-heptose 7-phosphate kinase / D-beta-D-heptose 1-phosphate adenosyltransferase: hldE (MZ182_16390).
Step 3: D-glycero-beta-D-manno-Heptose 1,7-bisphosphate => D-glycero-beta-D-manno-Heptose 1-phosphate. D-glycero-beta-D-manno-Heptose 1,7-bisphosphate + H2O <=> D-glycero-beta-D-manno-Heptose 1-phosphate + Orthophosphate (R05647, EC 3.1.3.82). Catalysed by D-glycero-D-manno-heptose 1,7-bisphosphate phosphatase: gmhB (MZ182_11830).
Step 4: D-glycero-beta-D-manno-Heptose 1-phosphate => ADP-D-glycero-beta-D-manno-heptose. ATP + D-glycero-beta-D-manno-Heptose 1-phosphate <=> Diphosphate + ADP-D-glycero-beta-D-manno-heptose (R05644, EC 2.7.7.70). Catalysed by D-beta-D-heptose 7-phosphate kinase / D-beta-D-heptose 1-phosphate adenosyltransferase: hldE.
Step 5: ADP-D-glycero-beta-D-manno-heptose => ADP-L-glycero-beta-D-manno-heptose. Reaction R05176. No gene is listed for this step.

Reaction sequence 5 (genes listed for only part of it):
Step 1: Sedoheptulose 7-phosphate <=> D-glycero-alpha-D-manno-Heptose 7-phosphate (R09769, EC 5.3.1.28). Catalysed by D-sedoheptulose 7-phosphate isomerase: MZ182_19175.
Step 2: D-glycero-alpha-D-manno-Heptose 7-phosphate => D-glycero-alpha-D-manno-Heptose 1,7-bisphosphate. Reaction R09770. No gene is listed for this step.
Step 3: D-glycero-alpha-D-manno-Heptose 1,7-bisphosphate => D-glycero-alpha-D-manno-Heptose 1-phosphate. D-glycero-alpha-D-manno-Heptose 1,7-bisphosphate + H2O <=> D-glycero-alpha-D-manno-Heptose 1-phosphate + Orthophosphate (R09771, EC 3.1.3.83). Catalysed by D-glycero-D-manno-heptose 1,7-bisphosphate phosphatase: gmhB.
Step 4: D-glycero-alpha-D-manno-Heptose 1-phosphate => GDP-D-glycero-alpha-D-manno-heptose. Reaction R09772. No gene is listed for this step.

Further reactions:
UDP-N-acetyl-alpha-D-glucosamine => UDP-2-acetamido-4-dehydro-2,6-dideoxyglucose. UDP-N-acetyl-alpha-D-glucosamine <=> UDP-2-acetamido-4-dehydro-2,6-dideoxyglucose + H2O (R10266, EC 4.2.1.135). Catalysed by UDP-N-acetylglucosamine 4,6-dehydratase: MZ182_13290.
D-Glucose 1-phosphate <=> UDP-glucose. UTP + D-Glucose 1-phosphate <=> Diphosphate + UDP-glucose (R00289, EC 2.7.7.9). Catalysed by UTP--glucose-1-phosphate uridylyltransferase: galU (MZ182_06620).
N-Acetyl-alpha-D-glucosamine 1-phosphate => UDP-N-acetyl-alpha-D-glucosamine. UTP + N-Acetyl-alpha-D-glucosamine 1-phosphate <=> Diphosphate + UDP-N-acetyl-alpha-D-glucosamine (R00416, EC 2.7.7.23). Catalysed by bifunctional UDP-N-acetylglucosamine pyrophosphorylase / glucosamine-1-phosphate N-acetyltransferase: glmU (MZ182_20220).

The pathway described above: O-Antigen nucleotide sugar biosynthesis - Shewanella sp. JNE2
KEGG pathway shej00541
Class: Metabolism > Glycan biosynthesis and metabolism

Modules complete in this genome:
CMP-KDO biosynthesis, ribulose-5P => CMP-KDO (M00063)
dTDP-L-Rha biosynthesis, Glc-1P => dTDP-L-Rha (M00793)
UDP-L-FucNAc biosynthesis, UDP-GlcNAc => UDP-L-FucNAc (M00923)
